One subsystem of AGORA2 Citrobacter nov ERR2221352, a genome-scale metabolic model of Citrobacter nov ERR2221352, version 2.01: 19 reactions and 24 genes.

1. aspartate kinase, irreversible
   L-aspartate + ATP => 4-Phospho-L-aspartate + ADP  (cytosol)
   Genes: ERR2221352.contigs.RAST.CDS.508 or ERR2221352.contigs.RAST.CDS.851 or ERR2221352.contigs.RAST.CDS.2524 or ERR2221352.contigs.RAST.CDS.1554

2. aspartate-semialdehyde dehydrogenase, EC 1.2.1.11
   L-Aspartate 4-semialdehyde + NADP+ + phosphate <=> 4-Phospho-L-aspartate + H+ + NADPH  (cytosol)
   Genes: ERR2221352.contigs.RAST.CDS.271

3. Choline sulfate sulfohydrolase, EC 3.1.6.6
   Choline sulfate + H2O => Choline + H+ + sulfate  (cytosol)
   Genes: ERR2221352.contigs.RAST.CDS.1396

4. homoserine dehydrogenase (NADH), EC 1.1.1.3
   L-homoserine + NAD+ <=> L-Aspartate 4-semialdehyde + H+ + NADH  (cytosol)
   Genes: ERR2221352.contigs.RAST.CDS.2524 or ERR2221352.contigs.RAST.CDS.1554

5. homoserine dehydrogenase (NADPH), EC 1.1.1.3
   L-homoserine + NADP+ <=> L-Aspartate 4-semialdehyde + H+ + NADPH  (cytosol)
   Genes: ERR2221352.contigs.RAST.CDS.2524 or ERR2221352.contigs.RAST.CDS.1554

6. homoserine kinase, EC 2.7.1.39
   ATP + L-homoserine => ADP + H+ + O-phosphonato-L-homoserine(2-)  (cytosol)
   Genes: ERR2221352.contigs.RAST.CDS.2523

7. Threonine Synthase, EC 4.2.3.1
   H2O + O-phosphonato-L-homoserine(2-) => phosphate + L-threonine  (cytosol)
   Genes: ERR2221352.contigs.RAST.CDS.2522

8. Threonine aldolase
   L-threonine => Acetaldehyde + Glycine  (cytosol)
   Genes: ERR2221352.contigs.RAST.CDS.4158

9. glycine-cleavage complex, EC 1.4.4.2
   Glycine + H+ + Lipoylprotein => S-Aminomethyldihydrolipoylprotein + CO2  (cytosol)
   Genes: ERR2221352.contigs.RAST.CDS.3648

10. glycine cleavage complex, EC 2.1.2.10
   S-Aminomethyldihydrolipoylprotein + 5,6,7,8-Tetrahydrofolate => Dihydrolipolprotein + 5,10-Methylenetetrahydrofolate + Ammonium  (cytosol)
   Genes: ERR2221352.contigs.RAST.CDS.3647 and ERR2221352.contigs.RAST.CDS.3646

11. glycine-cleavage complex, EC 1.8.1.4
   Dihydrolipolprotein + NAD+ => H+ + Lipoylprotein + NADH  (cytosol)
   Genes: ERR2221352.contigs.RAST.CDS.2403 or (ERR2221352.contigs.RAST.CDS.3647 and ERR2221352.contigs.RAST.CDS.3648) or unknown genes and ERR2221352.contigs.RAST.CDS.3647)

12. Glycine Hydroxymethyltransferase, Reversible, EC 2.1.2.1
   L-serine + 5,6,7,8-Tetrahydrofolate <=> Glycine + H2O + 5,10-Methylenetetrahydrofolate  (cytosol)
   Genes: ERR2221352.contigs.RAST.CDS.660

13. glycine C-acetyltransferase irreversible
   Acetyl-CoA + Glycine => L-2-amino-3-oxobutanoic acid + CoA  (cytosol)
   Genes: ERR2221352.contigs.RAST.CDS.1301

14. L-threonine dehydrogenase, EC 1.1.1.103
   NAD+ + L-threonine => L-2-amino-3-oxobutanoic acid + H+ + NADH  (cytosol)
   Genes: ERR2221352.contigs.RAST.CDS.1300

15. L-Threonine Deaminase, EC 4.3.1.19
   L-threonine => 2-Oxobutanoate + Ammonium  (cytosol)
   Genes: ERR2221352.contigs.RAST.CDS.979 or ERR2221352.contigs.RAST.CDS.282

16. 3-Phospho-D-glycerateNAD+ 2-oxidoreductase, EC 1.1.1.95
   3-Phospho-D-glycerate + NAD+ <=> 3-phosphonatooxypyruvate(3-) + H+ + NADH  (cytosol)
   Genes: ERR2221352.contigs.RAST.CDS.143 or ERR2221352.contigs.RAST.CDS.3639

17. Phosphoserine Transaminase, EC 2.6.1.52
   3-phosphonatooxypyruvate(3-) + L-glutamate => 2-Oxoglutarate + O-Phospho-L-serine  (cytosol)
   Genes: ERR2221352.contigs.RAST.CDS.1687

18. Phosphoserine Phosphatase (L-Serine), EC 3.1.3.3
   H2O + O-Phospho-L-serine => phosphate + L-serine  (cytosol)
   Genes: ERR2221352.contigs.RAST.CDS.4228 or ERR2221352.contigs.RAST.CDS.2540

19. d_Serine deaminase, EC 4.3.1.18
   D-serine => Ammonium + Pyruvate  (cytosol)
   Genes: ERR2221352.contigs.RAST.CDS.1392

Genes: ERR2221352.contigs.RAST.CDS.271, ERR2221352.contigs.RAST.CDS.508, ERR2221352.contigs.RAST.CDS.851, ERR2221352.contigs.RAST.CDS.2524, ERR2221352.contigs.RAST.CDS.1554, ERR2221352.contigs.RAST.CDS.1396, ERR2221352.contigs.RAST.CDS.3648, ERR2221352.contigs.RAST.CDS.3647, ERR2221352.contigs.RAST.CDS.3646, ERR2221352.contigs.RAST.CDS.2403, ERR2221352.contigs.RAST.CDS.660, ERR2221352.contigs.RAST.CDS.1301, ERR2221352.contigs.RAST.CDS.2523, ERR2221352.contigs.RAST.CDS.143, ERR2221352.contigs.RAST.CDS.3639, ERR2221352.contigs.RAST.CDS.1687, ERR2221352.contigs.RAST.CDS.4228, ERR2221352.contigs.RAST.CDS.2540, ERR2221352.contigs.RAST.CDS.1392, ERR2221352.contigs.RAST.CDS.4158, ERR2221352.contigs.RAST.CDS.1300, ERR2221352.contigs.RAST.CDS.979, ERR2221352.contigs.RAST.CDS.282, ERR2221352.contigs.RAST.CDS.2522

Subsystem: Glycine, serine, alanine, and threonine metabolism